Pathway: Butanoate metabolism - Citrobacter sp. CFNIH10
KEGG pathway cir00650
Organism: Citrobacter sp. CFNIH10 (Prokaryotes > Bacteria > Enterobacteria > Citrobacter)
Genes are placed on KEGG's reference pathway by orthology. The organism may not use every step.
Class: Metabolism > Carbohydrate metabolism

[GABA (gamma-Aminobutyrate) shunt (module M00027, partly present)]
(1) L-Glutamate => 4-Aminobutanoate. Reaction R00261. No gene is listed for this step.
(2) 4-Aminobutanoate <=> Succinate semialdehyde. 4-Aminobutanoate + 2-Oxoglutarate <=> Succinate semialdehyde + L-Glutamate (R01648, EC 2.6.1.19). Catalysed by 4-aminobutyrate aminotransferase: C2U53_07990; 4-aminobutyrate aminotransferase / (S)-3-amino-2-methylpropionate transaminase / 5-aminovalerate transaminase: C2U53_29575.
(3) Succinate semialdehyde => Succinate. Succinate semialdehyde + NAD+ + H2O <=> Succinate + NADH + H+ (R00713, EC 1.2.1.16, 1.2.1.24). Catalysed by succinate-semialdehyde dehydrogenase / glutarate-semialdehyde dehydrogenase: C2U53_29570, gabD (C2U53_06870); succinate-semialdehyde dehydrogenase: C2U53_22045. Alternatively: Succinate semialdehyde + NADP+ + H2O <=> Succinate + NADPH + H+ (R00714, EC 1.2.1.16, 1.2.1.79). Catalysed by succinate-semialdehyde dehydrogenase / glutarate-semialdehyde dehydrogenase: C2U53_29570, gabD; succinate-semialdehyde dehydrogenase: C2U53_22045.

[Further reactions]
* Acetyl-CoA <=> Acetoacetyl-CoA. 2 Acetyl-CoA <=> CoA + Acetoacetyl-CoA (R00238, EC 2.3.1.9). Catalysed by acetyl-CoA C-acetyltransferase: C2U53_27120, C2U53_07805, C2U53_14520.
* (S)-3-Hydroxy-3-methylglutaryl-CoA => Acetoacetate + Acetyl-CoA. (S)-3-Hydroxy-3-methylglutaryl-CoA <=> Acetyl-CoA + Acetoacetate (R01360, EC 4.1.3.4). Catalysed by hydroxymethylglutaryl-CoA lyase: C2U53_13500.
* Acetoacetyl-CoA <=> Acetoacetate. Acetoacetyl-CoA + Acetate <=> Acetoacetate + Acetyl-CoA (R01359, EC 2.8.3.8). Catalysed by acetate CoA/acetoacetate CoA-transferase alpha subunit: C2U53_27105, C2U53_07795; acetate CoA/acetoacetate CoA-transferase beta subunit: C2U53_27110, C2U53_07800; acetate CoA-transferase: C2U53_21250.
* Succinate <=> Fumarate. Quinone + Succinate <=> Hydroquinone + Fumarate (R02164, EC 1.3.5.1). Catalysed by succinate dehydrogenase flavoprotein subunit: C2U53_17115; succinate dehydrogenase iron-sulfur subunit: sdhB (C2U53_17120); succinate dehydrogenase cytochrome b subunit: sdhC (C2U53_17105); succinate dehydrogenase membrane anchor subunit: sdhD (C2U53_17110); succinate dehydrogenase flavoprotein subunit: C2U53_12575; succinate dehydrogenase iron-sulfur subunit: C2U53_12570; succinate dehydrogenase subunit C: C2U53_12565; succinate dehydrogenase subunit D: C2U53_12560.
* (R)-Malate <=> Pyruvate. (R)-Malate + NAD+ <=> Pyruvate + CO2 + NADH + H+ (R00215, EC 1.1.1.83). Catalysed by tartrate dehydrogenase/decarboxylase / D-malate dehydrogenase: C2U53_24070.
* Pyruvate => Acetyl-CoA. Acetyl-CoA + Formate <=> CoA + Pyruvate (R00212, EC 2.3.1.54). Catalysed by formate C-acetyltransferase: pflB (C2U53_06260), pflB (C2U53_18900).
* Pyruvate => (S)-2-Acetolactate. (S)-2-Acetolactate + CO2 <=> 2 Pyruvate (R00226, EC 2.2.1.6). Catalysed by acetolactate synthase I/II/III large subunit: C2U53_10005, C2U53_04490, ilvB (C2U53_09535); acetolactate synthase I/III small subunit: C2U53_04485, ilvN (C2U53_09530); acetolactate synthase II small subunit: C2U53_10010.
* (R)-Acetoin <=> (R,R)-Butane-2,3-diol. (R,R)-Butane-2,3-diol + NAD+ <=> (R)-Acetoin + NADH + H+ (R02946, EC 1.1.1.4). Catalysed by meso-butanediol dehydrogenase / (S,S)-butanediol dehydrogenase / diacetyl reductase: C2U53_16425.
* Diacetyl => (R)-Acetoin. (R)-Acetoin + NAD+ <=> Diacetyl + NADH + H+ (R02855, EC 1.1.1.303). Catalysed by meso-butanediol dehydrogenase / (S,S)-butanediol dehydrogenase / diacetyl reductase: C2U53_16425.
* Diacetyl => (S)-Acetoin. Diacetyl + NADH + H+ <=> (S)-Acetoin + NAD+ (R09078, EC 1.1.1.304). Catalysed by meso-butanediol dehydrogenase / (S,S)-butanediol dehydrogenase / diacetyl reductase: C2U53_16425.
* (S)-Acetoin <=> (S,S)-Butane-2,3-diol. (S,S)-Butane-2,3-diol + NAD+ <=> (S)-Acetoin + NADH + H+ (R03707, EC 1.1.1.76). Catalysed by meso-butanediol dehydrogenase / (S,S)-butanediol dehydrogenase / diacetyl reductase: C2U53_16425.
* Pyruvate => Acetyl-CoA. 2 Reduced ferredoxin + Acetyl-CoA + CO2 + 2 H+ <=> 2 Oxidized ferredoxin + Pyruvate + CoA (R01196, EC 1.2.7.1). Catalysed by pyruvate-ferredoxin/flavodoxin oxidoreductase: nifJ (C2U53_22700).
* Butanal => Butanoyl-CoA. Butanal + CoA + NAD+ <=> Butanoyl-CoA + NADH + H+ (R01172, EC 1.2.1.10). Catalysed by acetaldehyde dehydrogenase / alcohol dehydrogenase: C2U53_23305.
* Crotonoyl-CoA => Butanoyl-CoA. Butanoyl-CoA + NAD+ <=> Crotonoyl-CoA + NADH + H+ (R01171, EC 1.3.1.44). Catalysed by enoyl-[acyl-carrier protein] reductase / trans-2-enoyl-CoA reductase (NAD+): C2U53_10055.
* Butanoyl-CoA <=> Butanoic acid. Butanoyl-CoA + Acetate <=> Butanoic acid + Acetyl-CoA (R01179, EC 2.8.3.8). Catalysed by acetate CoA/acetoacetate CoA-transferase alpha subunit: C2U53_27105, C2U53_07795; acetate CoA/acetoacetate CoA-transferase beta subunit: C2U53_27110, C2U53_07800; acetate CoA-transferase: C2U53_21250.
* Crotonoyl-CoA <=> (S)-3-Hydroxybutanoyl-CoA. (S)-3-Hydroxybutanoyl-CoA <=> Crotonoyl-CoA + H2O (R03026, EC 4.2.1.17). Catalysed by 3-hydroxyacyl-CoA dehydrogenase / enoyl-CoA hydratase / 3-hydroxybutyryl-CoA epimerase: fadJ (C2U53_27745); 3-hydroxyacyl-CoA dehydrogenase / enoyl-CoA hydratase / 3-hydroxybutyryl-CoA epimerase / enoyl-CoA isomerase: fadB (C2U53_10410).
* (S)-3-Hydroxybutanoyl-CoA <=> Acetoacetyl-CoA. (S)-3-Hydroxybutanoyl-CoA + NAD+ <=> Acetoacetyl-CoA + NADH + H+ (R01975, EC 1.1.1.35). Catalysed by 3-hydroxyacyl-CoA dehydrogenase / enoyl-CoA hydratase / 3-hydroxybutyryl-CoA epimerase: fadJ; 3-hydroxyacyl-CoA dehydrogenase / enoyl-CoA hydratase / 3-hydroxybutyryl-CoA epimerase / enoyl-CoA isomerase: fadB.
* (S)-3-Hydroxybutanoyl-CoA <=> (R)-3-Hydroxybutanoyl-CoA (R03276, EC 5.1.2.3). Catalysed by 3-hydroxyacyl-CoA dehydrogenase / enoyl-CoA hydratase / 3-hydroxybutyryl-CoA epimerase: fadJ; 3-hydroxyacyl-CoA dehydrogenase / enoyl-CoA hydratase / 3-hydroxybutyryl-CoA epimerase / enoyl-CoA isomerase: fadB.
* 4-Hydroxybutanoic acid <=> Succinate semialdehyde. 4-Hydroxybutanoic acid + NAD+ <=> Succinate semialdehyde + NADH + H+ (R01644, EC 1.1.1.61). Catalysed by 4-hydroxybutyrate dehydrogenase / sulfolactaldehyde 3-reductase: C2U53_10580.
* meso-2,3-Butanediol <=> (R)-Acetoin. meso-2,3-Butanediol + NAD+ <=> (R)-Acetoin + NADH + H+ (R10505, EC 1.1.1.-). Catalysed by meso-butanediol dehydrogenase / (S,S)-butanediol dehydrogenase / diacetyl reductase: C2U53_16425.
